Fructose and mannose metabolism in an organism or community that the file does not name
Subsystem of bin17.fa_assembly.RAST.mdl (vicru93/Community-scale-metabolic-modelling-in-AD), a genome-scale metabolic model of an organism or community that the file does not name. It holds 6 reactions and 13 genes.
The model file names no subsystems; reactions are grouped by the subsystem or pathway that their identifiers have in BiGG, VMH, KEGG or MetaCyc, so a group may be only a fragment of its pathway.

1. ATP:D-fructose-1-phosphate 6-phosphotransferase (rxn01492_c0), EC 2.7.1.56
   ATP + D-fructose-1-phosphate => ADP + H+ + D-fructose-1,6-bisphosphate  (cytosol)
   Genes: bin17.fa_assembly.RAST.CDS.1609_mRNA and bin17.fa_assembly.RAST.CDS.1609
   Rhea 14214, 14216; KEGG R02071; MetaNetX MNXR99652, MNXR139082

2. ATP:L-rhamnulose 1-phosphotransferase (rxn02161_c0), EC 2.7.1.5
   ATP + L-Rhamnulose => ADP + H+ + L-Rhamnulose 1-phosphate  (cytosol)
   Genes: bin17.fa_assembly.RAST.CDS.2030_mRNA and bin17.fa_assembly.RAST.CDS.2030
   Rhea 20120; KEGG R03014; MetaNetX MNXR104039

3. rxn02313 (rxn02313_c0), EC 1.1.1.-
   NADPH + H+ + L-Sorbose 1P <=> NADP + Sorbitol 6-phosphate  (cytosol)
   Genes: bin17.fa_assembly.RAST.CDS.1932 and bin17.fa_assembly.RAST.CDS.1932_mRNA
   KEGG R03234; MetaNetX MNXR138821

4. D-Fructose 1-phosphate D-glyceraldehyde-3-phosphate-lyase (rxn01870_c0), EC 4.1.2.13
   D-fructose-1-phosphate <=> Glycerone-phosphate + D-Glyceraldehyde  (cytosol)
   Genes: bin17.fa_assembly.RAST.CDS.1642_mRNA and bin17.fa_assembly.RAST.CDS.49_mRNA and bin17.fa_assembly.RAST.CDS.49 and bin17.fa_assembly.RAST.CDS.1642
   Rhea 30852, 30854; KEGG R02568; MetaNetX MNXR140842, MNXR99460

5. L-fucose aldose-ketose-isomerase (rxn02263_c0), EC 5.3.1.3, 5.3.1.25
   L-Fucose <=> L-Fuculose  (cytosol)
   Genes: bin17.fa_assembly.RAST.CDS.2066
   KEGG R03163; MetaNetX MNXR107994

6. D-Mannose 6-phosphate 1,6-phosphomutase (rxn01329_c0), EC 5.4.2.8
   D-mannose-6-phosphate <=> D-Mannose1-phosphate  (cytosol)
   Genes: bin17.fa_assembly.RAST.CDS.1003 and bin17.fa_assembly.RAST.CDS.1003_mRNA
   Rhea 11143; KEGG R01818; MetaNetX MNXR138640, MNXR101729

Genes: bin17.fa_assembly.RAST.CDS.1609_mRNA, bin17.fa_assembly.RAST.CDS.1609, bin17.fa_assembly.RAST.CDS.2030_mRNA, bin17.fa_assembly.RAST.CDS.2030, bin17.fa_assembly.RAST.CDS.1932, bin17.fa_assembly.RAST.CDS.1932_mRNA, bin17.fa_assembly.RAST.CDS.1642_mRNA, bin17.fa_assembly.RAST.CDS.49_mRNA, bin17.fa_assembly.RAST.CDS.49, bin17.fa_assembly.RAST.CDS.1642, bin17.fa_assembly.RAST.CDS.2066, bin17.fa_assembly.RAST.CDS.1003, bin17.fa_assembly.RAST.CDS.1003_mRNA